Path2Models BMID000000142474: Aflatoxin biosynthesis
Organism: Helicobacter pylori (strain Sat464)
1 reaction and 4 genes.
The model assigns no subsystems; reactions are grouped by the KEGG pathway of their KEGG reaction, so a group may be only a fragment of its pathway. Arrows are two-way because the pipeline did not curate directions.

1. Acetyl-CoA:carbon-dioxide ligase (ADP-forming), EC 6.4.1.2
   H(+) + malonyl-CoA(5-) + ADP + phosphate <=> acetyl-CoA(4-) + ATP + bicarbonate  (intracellular)
   Genes: HPSAT_04020 or HPSAT_04655 or HPSAT_05170 or HPSAT_05175
   KEGG R00742

Genes: HPSAT_04020, HPSAT_04655, HPSAT_05170, HPSAT_05175